formaldehyde assimilation III (dihydroxyacetone cycle) in Betaproteobacteria bacterium
Subsystem of Betaproteobacteria_bacterium (AuReMe/HoloInteract), a genome-scale metabolic model of Betaproteobacteria bacterium. It holds 9 reactions and 13 genes.

- β-D-fructofuranose 1,6-bisphosphate ⇌ D-glyceraldehyde 3-phosphate + glycerone phosphate in the cytosol. class I fructose-bisphosphate aldolase, encoded by (IPN24_10670) or (IPN24_08870).
- D-glyceraldehyde 3-phosphate ⇌ glycerone phosphate in the cytosol. triose-phosphate isomerase, encoded by (IPN24_00930) or (IPN24_01725).
- D-sedoheptulose 7-phosphate + D-glyceraldehyde 3-phosphate ⇌ D-ribose 5-phosphate + D-xylulose 5-phosphate in the cytosol. transketolase, encoded by (IPN24_06125) or (IPN24_06120) or (IPN24_08925) or (IPN24_08795).
- D-ribose 5-phosphate ⇌ D-ribulose 5-phosphate in the cytosol. ribose-5-phosphate isomerase RpiA, encoded by IPN24_06835.
- D-ribulose 5-phosphate ⇌ D-xylulose 5-phosphate in the cytosol. ribulose-phosphate 3-epimerase, encoded by IPN24_19080.
- D-erythrose 4-phosphate + D-xylulose 5-phosphate ⇌ β-D-fructofuranose 6-phosphate + D-glyceraldehyde 3-phosphate in the cytosol. transketolase, encoded by (IPN24_06125) or (IPN24_06120) or (IPN24_08925) or (IPN24_08795).
- D-sedoheptulose 7-phosphate + D-glyceraldehyde 3-phosphate ⇌ β-D-fructofuranose 6-phosphate + D-erythrose 4-phosphate in the cytosol. transaldolase, encoded by IPN24_10285.
- D-glyceraldehyde 3-phosphate + phosphate + NAD+ ⇌ H+ + 3-phospho-D-glyceroyl phosphate + NADH in the cytosol. type I glyceraldehyde-3-phosphate dehydrogenase, encoded by IPN24_08915.
- β-D-fructofuranose 1,6-bisphosphate + H2O → β-D-fructofuranose 6-phosphate + phosphate in the cytosol. class 1 fructose-bisphosphatase, encoded by IPN24_08805.